A KEGG organism pathway
Organism: Escherichia coli O55:H7 CB9615 (EPEC) (Prokaryotes > Bacteria > Enterobacteria > Escherichia)
Projected from a reference pathway through KEGG orthologs, so not all of it need apply to this organism.

[Genes]
* secY (G2583_4018): Preprotein translocase subunit secY [K03076]
* secE (G2583_4796): Preprotein translocase [K03073]
* secG (G2583_3900): Preprotein translocase IISP family, auxillary membrane component [K03075]
* secD (G2583_0517): Protein-export membrane protein secD [K03072]
* secF (G2583_0518): Protein-export membrane protein SecF [K03074]
* yajC (G2583_0516): UPF0092 membrane protein yajC [K03210]
* yidC (G2583_4494): Preprotein translocase subunit YidC [K03217]
* secA (G2583_0102): preprotein translocase subunit SecA [K03070; EC 7.4.2.8]
* secB (G2583_4348): Protein-export protein secB [K03071]
* secM (G2583_0101): Secretion monitor protein [K13301]
* ffh (G2583_3192): Signal recognition particle protein [K03106; EC 3.6.5.4]
* srpB (G2583_0567): srpB [K01983]
* ftsY (G2583_4167): Cell division protein FtsY [K03110]
* tatA (G2583_4636): Sec-independent twin-arginine translocase subunit TatA [K03116]
* tatB (G2583_4637): sec-independent translocase [K03117]
* tatC (G2583_4638): TatABCE protein translocation system subunit [K03118]
* tatE (G2583_0790): Sec-independent protein translocase protein tatE [K03425]
* lepB (G2583_3150): Signal peptidase I [K03100; EC 3.4.21.89]
* lspA (G2583_0028): Lipoprotein signal peptidase [K03101; EC 3.4.23.36]

This pathway is Protein export - Escherichia coli O55:H7 CB9615 (EPEC).
KEGG pathway eok03060
Class: Genetic Information Processing > Folding, sorting and degradation
